SRR9219936.asm1 (Gibbons-Lab/2021_microbiome_course_data): Transport, Inner Membrane (part 3 of 3)
Organism: an organism or community that the file does not name
407 reactions and 337 genes.
The model file names no subsystems; reactions are grouped by the subsystem or pathway that their identifiers have in BiGG, VMH, KEGG or MetaCyc, so a group may be only a fragment of its pathway.

reaction | equation | compartment | EC | gene rule | PMID
Na+/Propionate symporter (periplasm) | Sodium [periplasm] + Propionate (n-C3:0) [periplasm] → Sodium [cytosol] + Propionate (n-C3:0) [cytosol] | several | - | k141_1290_24 or k141_1637_61 | -
3-phenylpropionate transport via proton symport, reversible (periplasm) | H+ [periplasm] + Phenylpropanoate [periplasm] → H+ [cytosol] + Phenylpropanoate [cytosol] | several | - | k141_2084_14 | -
L-Prolinylglycine (Pro-Gly) transport via ABC system (periplasm) | ATP [cytosol] + H2O [cytosol] + L-Prolinylglycine [periplasm] → ADP [cytosol] + H+ [cytosol] + Phosphate [cytosol] + L-Prolinylglycine [cytosol] | several | - | k141_1218_18 and k141_1218_19 and k141_1218_20 and k141_1218_21 and k141_1218_22 | -
L-proline transport via ABC system (periplasm) | ATP [cytosol] + H2O [cytosol] + L-Proline [periplasm] → ADP [cytosol] + H+ [cytosol] + Phosphate [cytosol] + L-Proline [cytosol] | several | - | k141_1267_78 or (k141_1033_31 and k141_1033_32) or (k141_1267_76 and k141_1267_77 and k141_1267_78) or (k141_2066_28 and k141_2066_29 and k141_2066_30) or (k141_1511_54 and k141_1511_55 and k141_1511_56 and k141_1511_57) | -
L-proline reversible transport via proton symport (periplasm) | H+ [periplasm] + L-Proline [periplasm] → H+ [cytosol] + L-Proline [cytosol] | several | - | k141_135_4 or k141_550_95 | -
Na+/Proline-L symporter (periplasm) | Sodium [periplasm] + L-Proline [periplasm] → Sodium [cytosol] + L-Proline [cytosol] | several | - | k141_1290_24 | -
Psicoselysine transport via proton symport (periplasm) | H+ [periplasm] + Psicoselysine [periplasm] → H+ [cytosol] + Psicoselysine [cytosol] | several | - | k141_232_57 | -
Pseudouridine transport via permease | Pseudouridine [periplasm] → Pseudouridine [cytosol] | several | - | k141_1033_66 | -
Putrescine transport via ABC system (periplasm) | ATP [cytosol] + H2O [cytosol] + Putrescine [periplasm] → ADP [cytosol] + H+ [cytosol] + Phosphate [cytosol] + Putrescine [cytosol] | several | 3.6.3.31 | k141_1834_6 or (k141_1834_6 and k141_1834_7) or (k141_539_15 and k141_540_40) or (k141_1834_4 and k141_1834_6 and k141_1834_7) or (k141_1834_4 and k141_1834_5 and k141_1834_6 and k141_1834_7) or (k141_539_15 and k141_539_16 and k141_539_17 and k141_539_18) or (k141_540_38 and k141_540_39 and k141_540_40 and k141_540_41) | -
Putrescine/ornithine antiporter (periplasm) | Ornithine [cytosol] + Putrescine [periplasm] ⇌ Ornithine [periplasm] + Putrescine [cytosol] | several | - | k141_1213_101 | -
Arginine/ornithine antiporter (periplasm) | L-Arginine [periplasm] + Ornithine [cytosol] ⇌ L-Arginine [cytosol] + Ornithine [periplasm] | several | - | k141_602_8 | -
Arginine/agmatine antiport (periplasm) | Agmatine [cytosol] + L-Arginine [periplasm] ⇌ Agmatine [periplasm] + L-Arginine [cytosol] | several | - | k141_135_9 | -
L-arginine transport out via proton antiport (cytoplasm to periplasm) | L-Arginine [cytosol] + H+ [periplasm] → L-Arginine [periplasm] + H+ [cytosol] | several | - | k141_936_61 | -
L-arginine transport via ABC system (periplasm) | L-Arginine [periplasm] + ATP [cytosol] + H2O [cytosol] → ADP [cytosol] + L-Arginine [cytosol] + H+ [cytosol] + Phosphate [cytosol] | several | 3.6.3.21 | (k141_1054_118 and k141_1511_57) or (k141_1488_68 and k141_1488_69 and k141_1488_70) or (k141_1488_66 and k141_1488_68 and k141_1488_69 and k141_1488_70) or (k141_1511_54 and k141_1511_55 and k141_1511_56 and k141_1511_57) or (k141_540_45 and k141_540_46 and k141_540_47 and k141_540_48) or (k141_540_44 and k141_540_45 and k141_540_46 and k141_540_47 and k141_540_48) | -
L lysine transport in via proton symport  periplasm | L-Arginine [periplasm] + H+ [periplasm] → L-Arginine [cytosol] + H+ [cytosol] | several | - | k141_1033_58 | -
Ornithine transport via ABC system (periplasm) | ATP [cytosol] + H2O [cytosol] + Ornithine [periplasm] → ADP [cytosol] + H+ [cytosol] + Ornithine [cytosol] + Phosphate [cytosol] | several | 3.6.3.21 | (k141_1488_68 and k141_1488_69 and k141_1488_70) or (k141_1488_66 and k141_1488_68 and k141_1488_69 and k141_1488_70) or (k141_1488_68 and k141_1488_69 and k141_1488_70 and k141_540_44) | -
Putrescine transport in via proton symport | H+ [periplasm] + Putrescine [periplasm] → H+ [cytosol] + Putrescine [cytosol] | several | - | k141_1213_101 or k141_1254_17 or k141_1943_51 | -
Pyridoxamine import | Pyridoxamine [periplasm] → Pyridoxamine [cytosol] | several | - | - | -
Pyridoxine import | Pyridoxine [periplasm] → Pyridoxine [cytosol] | several | - | - | -
Pyridoxal import | Pyridoxal [periplasm] → Pyridoxal [cytosol] | several | - | - | -
Pyruvate reversible transport via proton symport (periplasm) | H+ [periplasm] + Pyruvate [periplasm] → H+ [cytosol] + Pyruvate [cytosol] | several | - | k141_1637_61 | -
Pyruvate transport via sodium symport | Sodium [periplasm] + Pyruvate [periplasm] → Sodium [cytosol] + Pyruvate [cytosol] | several | - | k141_1637_61 | -
P methyltoluene passive diffusion | P-methyltoluene [periplasm] → P-methyltoluene [cytosol] | several | - | - | -
Quinateproton symport transport | H+ [periplasm] + Quinate [periplasm] → H+ [cytosol] + Quinate [cytosol] | several | - | k141_602_33 | -
D-ribose transport via ABC system (periplasm) | ATP [cytosol] + H2O [cytosol] + D-Ribose [periplasm] → ADP [cytosol] + H+ [cytosol] + Phosphate [cytosol] + D-Ribose [cytosol] | several | 3.6.3.17 | k141_1033_51 or (k141_1637_82 and k141_1637_83 and k141_1637_84) or (k141_2084_3 and k141_590_4 and k141_590_5) or (k141_590_2 and k141_590_3 and k141_590_4) or (k141_781_41 and k141_781_42 and k141_781_44) or (k141_781_42 and k141_781_43 and k141_781_44) or (k141_590_2 and k141_590_3 and k141_590_4 and k141_590_5) or (k141_781_41 and k141_781_42 and k141_781_43 and k141_781_44) | -
L-rhamnose transport via proton symport (periplasm) | H+ [periplasm] + L-Rhamnose [periplasm] → H+ [cytosol] + L-Rhamnose [cytosol] | several | - | k141_6_56 | -
Salmochelin S4 transport via ABC system periplasm | ATP [cytosol] + H2O [cytosol] + Salmochelin-S4 [cytosol] → ADP [cytosol] + H+ [cytosol] + Phosphate [cytosol] + Salmochelin-S4 [periplasm] | several | - | k141_308_39 or k141_550_49 | -
Salmochelin SX facilitated transport periplasm | Salmochelin-SX [periplasm] ⇌ Salmochelin-SX [cytosol] | several | - | - | -
Shikimate transport in via proton symport (periplasm) | H+ [periplasm] + Shikimate [periplasm] → H+ [cytosol] + Shikimate [cytosol] | several | - | k141_602_33 or k141_652_11 or k141_89_13 | -
Sulfite transport via ABC system (periplasm) | ATP [cytosol] + H2O [cytosol] + Sulfite [periplasm] → ADP [cytosol] + H+ [cytosol] + Phosphate [cytosol] + Sulfite [cytosol] | several | - | k141_374_102 and k141_374_103 and k141_374_104 and k141_6_66 | -
Sulfate transport via sodium symport | Sodium [periplasm] + Sulfate [periplasm] → Sodium [cytosol] + Sulfate [cytosol] | several | - | k141_1488_84 | -
Sulfoacetate transport via ABC system (periplasm) | ATP [cytosol] + H2O [cytosol] + Sulfoacetate [periplasm] → ADP [cytosol] + H+ [cytosol] + Phosphate [cytosol] + Sulfoacetate [cytosol] | several | - | k141_308_61 or k141_550_127 or (k141_308_58 and k141_308_61) or (k141_550_126 and k141_550_127) or (k141_308_58 and k141_308_59 and k141_308_61) or (k141_550_126 and k141_550_127 and k141_550_128) | -
D-tartrate transport via proton symport (3 H) (periplasm) | 3 H+ [periplasm] + D-tartrate [periplasm] → 3 H+ [cytosol] + D-tartrate [cytosol] | several | - | k141_571_5 | -
Taurine transport via ABC system (periplasm) | ATP [cytosol] + H2O [cytosol] + Taurine [periplasm] → ADP [cytosol] + H+ [cytosol] + Phosphate [cytosol] + Taurine [cytosol] | several | 3.6.3.36 | k141_550_127 or (k141_550_126 and k141_550_127) or (k141_308_58 and k141_308_59 and k141_308_61) or (k141_550_126 and k141_550_127 and k141_550_128) | -
Thiocyanate transport via diffusion  periplasm to periplasm | Thiocyanate [periplasm] ⇌ Thiocyanate [cytosol] | several | - | none (spontaneous) | -
Thymidine transport in via proton symport (periplasm) | H+ [periplasm] + Thymidine [periplasm] → H+ [cytosol] + Thymidine [cytosol] | several | - | k141_1188_4 or k141_1488_1 | -
Thiamine transport via ABC system (periplasm) | ATP [cytosol] + H2O [cytosol] + Thiamin [periplasm] → ADP [cytosol] + H+ [cytosol] + Phosphate [cytosol] + Thiamin [cytosol] | several | - | k141_1209_132 and k141_1209_133 and k141_1209_134 | -
Thymine transport out via proton antiport  periplasm | H+ [periplasm] + Thymine [periplasm] → H+ [cytosol] + Thymine [cytosol] | several | - | k141_161_13 | -
Trinitrotoluene transport via diffusion  periplasm to cytosol  irreversible | 2 4 6 Trinitrotoluene [periplasm] → 2 4 6 Trinitrotoluene [cytosol] | several | - | - | -
Tetracycline transport | H+ [periplasm] + Tetracycline [periplasm] → H+ [cytosol] + Tetracycline [cytosol] | several | - | - | -
Uric acid transporter | H+ [periplasm] + Urate [periplasm] → H+ [cytosol] + Urate [cytosol] | several | - | k141_936_24 | -
Uracil transport in via proton symport (periplasm) | H+ [periplasm] + Uracil [periplasm] → H+ [cytosol] + Uracil [cytosol] | several | - | k141_1032_60 or k141_1290_14 or k141_374_16 or k141_936_24 | -
Urea transport via facilitate diffusion (periplasm) | Urea [periplasm] ⇌ Urea [cytosol] | several | - | k141_6_76 | -
Uridine transport in via proton symport (periplasm) | H+ [periplasm] + Uridine [periplasm] → H+ [cytosol] + Uridine [cytosol] | several | - | k141_1188_4 or k141_1488_1 | -
Xanthine transport in via proton symport (periplasm) | H+ [periplasm] + Xanthine [periplasm] → H+ [cytosol] + Xanthine [cytosol] | several | - | k141_1032_60 or k141_374_16 or k141_936_19 or k141_936_24 | -
Xanthosine transport via proton symport (periplasm) | H+ [periplasm] + Xanthosine [periplasm] → H+ [cytosol] + Xanthosine [cytosol] | several | - | k141_541_6 | -
L-xylulose transport in via proton symport (periplasm) | H+ [periplasm] + L-Xylulose [periplasm] → H+ [cytosol] + L-Xylulose [cytosol] | several | - | k141_146_19 and k141_146_20 and k141_146_21 | -
D-xylose transport via ABC system (periplasm) | ATP [cytosol] + H2O [cytosol] + D-Xylose [periplasm] → ADP [cytosol] + H+ [cytosol] + Phosphate [cytosol] + D-Xylose [cytosol] | several | - | k141_146_7 and k141_146_8 and k141_146_9 | -
D-xylose transport in via proton symport (periplasm) | H+ [periplasm] + D-Xylose [periplasm] → H+ [cytosol] + D-Xylose [cytosol] | several | - | k141_1032_63 or k141_1637_21 | -
4-hydroxybenzoate transport out via antiporter | 4-Hydroxybenzoate [cytosol] + H+ [periplasm] → 4-Hydroxybenzoate [periplasm] + H+ [cytosol] | several | - | k141_1511_27 and k141_1511_28 | -
UHBZ1t LPAREN pp RPAREN | 4-Hydroxybenzoate [periplasm] + H+ [periplasm] → 4-Hydroxybenzoate [cytosol] + H+ [cytosol] | several | - | k141_550_136 | -
Autoinducer-2 ABC transporter | ATP [cytosol] + H2O [cytosol] + (2R,4S)-2-methyl-2,3,3,4-tetrahydroxytetrahydrofuran [periplasm] → ADP [cytosol] + H+ [cytosol] + (2R,4S)-2-methyl-2,3,3,4-tetrahydroxytetrahydrofuran [cytosol] + Phosphate [cytosol] | several | - | k141_1189_6 and k141_1189_7 and k141_1189_8 and k141_1189_9 | -
Quorum signal AI-2 exporter | (2R,4S)-2-methyl-2,3,3,4-tetrahydroxytetrahydrofuran [cytosol] → (2R,4S)-2-methyl-2,3,3,4-tetrahydroxytetrahydrofuran [periplasm] | several | - | k141_602_12 | -
L-alanine transport via ABC system (periplasm) | L-Alanine [periplasm] + ATP [cytosol] + H2O [cytosol] → ADP [cytosol] + L-Alanine [cytosol] + H+ [cytosol] + Phosphate [cytosol] | several | - | (k141_2066_28 and k141_2066_29 and k141_2066_30) or (k141_2066_24 and k141_2066_27 and k141_2066_28 and k141_2066_29 and k141_2066_30) or (k141_2066_26 and k141_2066_27 and k141_2066_28 and k141_2066_29 and k141_2066_30) | -
L-alanine export via facilited diffusion | L-Alanine [cytosol] → L-Alanine [periplasm] | several | - | k141_1267_85 | -
L-alanine transport in via proton symport (periplasm) | L-Alanine [periplasm] + H+ [periplasm] → L-Alanine [cytosol] + H+ [cytosol] | several | - | k141_148_4 or k141_654_31 or k141_781_59 | -
L-alanine transport in via sodium symport (periplasm) | L-Alanine [periplasm] + Sodium [periplasm] → L-Alanine [cytosol] + Sodium [cytosol] | several | - | k141_1209_73 | -
L-arabinose transport via ABC system (periplasm) | L-Arabinose [periplasm] + ATP [cytosol] + H2O [cytosol] → ADP [cytosol] + L-Arabinose [cytosol] + H+ [cytosol] + Phosphate [cytosol] | several | 3.6.3.17 | k141_1054_102 and k141_1054_103 and k141_1054_104 | -
L-arabinose transport via proton antiport (periplasm) | L-Arabinose [cytosol] + H+ [periplasm] → L-Arabinose [periplasm] + H+ [cytosol] | several | - | k141_602_49 | -
L-arabinose transport via proton symport (periplasm) | L-Arabinose [periplasm] + H+ [periplasm] → L-Arabinose [cytosol] + H+ [cytosol] | several | - | k141_1897_13 | -
Lysine/Cadaverine antiporter (periplasm) | 1,5-Diaminopentane [cytosol] + H+ [periplasm] + L-Lysine [periplasm] → 1,5-Diaminopentane [periplasm] + H+ [cytosol] + L-Lysine [cytosol] | several | - | k141_135_9 | -
L-lysine transport out via proton antiport (cytoplasm to periplasm) | H+ [periplasm] + L-Lysine [cytosol] → H+ [cytosol] + L-Lysine [periplasm] | several | - | k141_540_58 or k141_936_61 | -
L-lysine transport via ABC system (periplasm) | ATP [cytosol] + H2O [cytosol] + L-Lysine [periplasm] → ADP [cytosol] + H+ [cytosol] + L-Lysine [cytosol] + Phosphate [cytosol] | several | 3.6.3.21 | (k141_1054_118 and k141_1511_57) or (k141_1488_68 and k141_1488_69 and k141_1488_70) or (k141_1488_66 and k141_1488_68 and k141_1488_69 and k141_1488_70) or (k141_1488_66 and k141_1488_68 and k141_1511_57 and k141_540_45) or (k141_1488_68 and k141_1488_69 and k141_1488_70 and k141_540_44) | -
L-lysine transport in via proton symport (periplasm) | H+ [periplasm] + L-Lysine [periplasm] → H+ [cytosol] + L-Lysine [cytosol] | several | - | k141_1033_58 | -
Cadmium (Cd+2) transport out via proton antiport (periplasm) | Cadmium [cytosol] + H+ [periplasm] + Potassium [periplasm] → Cadmium [periplasm] + H+ [cytosol] + Potassium [cytosol] | several | - | k141_161_47 or k141_168_23 or (k141_161_47 and k141_6_63) | -
Ammonium transport out via K+ antiport (periplasm) | Potassium [cytosol] + Ammonium [periplasm] → Potassium [periplasm] + Ammonium [cytosol] | several | - | k141_550_46 | -
Cobalt transport out via proton antiporter (periplasm) | Co2+ [cytosol] + H+ [periplasm] + Potassium [periplasm] → Co2+ [periplasm] + H+ [cytosol] + Potassium [cytosol] | several | - | k141_161_47 or k141_168_23 or (k141_161_47 and k141_6_63) | -
Iron(II) transport out via antiport (periplasm) | Fe2+ [cytosol] + H+ [periplasm] + Potassium [periplasm] → Fe2+ [periplasm] + H+ [cytosol] + Potassium [cytosol] | several | - | k141_161_47 or (k141_161_47 and k141_6_63) | -
Iron (II) transport via ABC system (GTP) (periplasm) | Fe2+ [periplasm] + GTP [cytosol] + H2O [cytosol] → Fe2+ [cytosol] + GDP [cytosol] + H+ [cytosol] + Phosphate [cytosol] | several | - | k141_232_19 | -
H+/K+ gastric/non-gastric P-ATPase and ABC ATPase (periplasm) | ATP [cytosol] + H2O [cytosol] + Potassium [periplasm] → ADP [cytosol] + H+ [periplasm] + Potassium [cytosol] + Phosphate [cytosol] | several | 3.6.3.10, 3.6.3.12 | k141_1213_107 and k141_1213_108 and k141_1213_109 | -
Nickel transport out via antiport (periplasm) | H+ [periplasm] + Potassium [periplasm] + Nickel [cytosol] → H+ [cytosol] + Potassium [cytosol] + Nickel [periplasm] | several | - | k141_161_47 or k141_168_23 or (k141_161_47 and k141_6_63) | -
Zinc transport out via antiport (periplasm) | H+ [periplasm] + Potassium [periplasm] + Zinc [cytosol] → H+ [cytosol] + Potassium [cytosol] + Zinc [periplasm] | several | - | k141_161_47 or k141_168_23 or (k141_161_47 and k141_6_63) | -
Choline transport via ABC system (periplasm) | ATP [cytosol] + Choline [periplasm] + H2O [cytosol] → ADP [cytosol] + Choline [cytosol] + H+ [cytosol] + Phosphate [cytosol] | several | - | (k141_1033_31 and k141_1033_32) or (k141_1267_77 and k141_1267_78) or (k141_1033_31 and k141_1033_32 and k141_1033_33) or (k141_1033_31 and k141_1033_32 and k141_1033_33 and k141_1033_34) | -
Choline transport via proton antiport (periplasm) | Choline [cytosol] + H+ [periplasm] → Choline [periplasm] + H+ [cytosol] | several | - | k141_1054_137 | -
Choline transport via proton symport (periplasm) | Choline [periplasm] + H+ [periplasm] → Choline [cytosol] + H+ [cytosol] | several | - | k141_1054_5 or k141_550_174 | -
Choline  sodium cotransport | Choline [periplasm] + Sodium [periplasm] → Choline [cytosol] + Sodium [cytosol] | several | - | k141_1527_2 | -
D-carnitine transport via ABC system (periplasm) | ATP [cytosol] + D-Carnitine [periplasm] + H2O [cytosol] → ADP [cytosol] + D-Carnitine [cytosol] + H+ [cytosol] + Phosphate [cytosol] | several | - | k141_1267_76 and k141_1267_77 and k141_1267_78 | -
L-carnitine/D-carnitine antiporter (periplasm) | D-Carnitine [cytosol] + L-Carnitine [periplasm] → D-Carnitine [periplasm] + L-Carnitine [cytosol] | several | - | k141_1209_107 | -
D-carnitine outward transport (H+ antiport) | D-Carnitine [periplasm] + H+ [periplasm] → D-Carnitine [cytosol] + H+ [cytosol] | several | - | k141_135_4 | -
Chromate transport via ABC system (periplasm) | ATP [cytosol] + Chromate [periplasm] + H2O [cytosol] → ADP [cytosol] + Chromate [cytosol] + H+ [cytosol] + Phosphate [cytosol] | several | - | k141_374_102 and k141_374_103 and k141_374_104 and k141_6_66 | -
Chromate transport out via proton antiport (cytoplasm to periplasm) | Chromate [cytosol] + H+ [periplasm] → Chromate [periplasm] + H+ [cytosol] | several | - | - | -
L cystine uptake via ABC system periplasm | ATP [cytosol] + L Cystine [periplasm] + H2O [cytosol] → ADP [cytosol] + L Cystine [cytosol] + H+ [cytosol] + Phosphate [cytosol] | several | 3.6.3.21 | - | -
Cystine efflux transport | L Cystine [cytosol] → L Cystine [periplasm] | several | - | k141_6_92 | -
L-cysteine export via ABC system (cytoplasm to periplasm) | ATP [cytosol] + L-Cysteine [cytosol] + H2O [cytosol] → ADP [cytosol] + L-Cysteine [periplasm] + H+ [cytosol] + Phosphate [cytosol] | several | 3.6.3.21 | k141_308_11 and k141_308_12 | -
L-cysteine uptake via ABC system (periplasm) | ATP [cytosol] + L-Cysteine [periplasm] + H2O [cytosol] → ADP [cytosol] + L-Cysteine [cytosol] + H+ [cytosol] + Phosphate [cytosol] | several | 3.6.3.21 | k141_1054_117 and k141_1054_118 and k141_1054_120 | -
L-cysteine export via facilitated transport | L-Cysteine [cytosol] → L-Cysteine [periplasm] | several | - | k141_1561_30 or k141_602_44 | -
D-arabinose transport via ABC system (periplasm) | D Arabinose [periplasm] + ATP [cytosol] + H2O [cytosol] → ADP [cytosol] + D Arabinose [cytosol] + H+ [cytosol] + Phosphate [cytosol] | several | - | k141_1054_102 and k141_1054_103 and k141_1054_104 | -
D-arabinose transport via proton antiport (periplasm) | D Arabinose [cytosol] + H+ [periplasm] → D Arabinose [periplasm] + H+ [cytosol] | several | - | k141_602_49 | -
D-arabinose transport via proton symport (periplasm) | D Arabinose [periplasm] + H+ [periplasm] → D Arabinose [cytosol] + H+ [cytosol] | several | - | k141_1897_13 | -
Formate transport via proton symport (uptake only, periplasm) | Formate [periplasm] + H+ [periplasm] → Formate [cytosol] + H+ [cytosol] | several | - | k141_1488_30 or k141_308_29 or k141_374_21 | -
Formate transport via diffusion (cytoplasm to periplasm) | Formate [cytosol] → Formate [periplasm] | several | - | k141_308_29 or k141_374_21 | -
Oxalate:Formate antiporter (periplasm) | Formate [cytosol] + Oxalate [periplasm] ⇌ Formate [periplasm] + Oxalate [cytosol] | several | - | k141_1218_16 | -
Glycine betaine transport via ABC system (periplasm) | ATP [cytosol] + Glycine betaine [periplasm] + H2O [cytosol] → ADP [cytosol] + Glycine betaine [cytosol] + H+ [cytosol] + Phosphate [cytosol] | several | - | (k141_1033_31 and k141_1033_32) or (k141_1267_77 and k141_1267_78) or (k141_1033_31 and k141_1033_32 and k141_1033_33) or (k141_1267_76 and k141_1267_77 and k141_1267_78) or (k141_1033_31 and k141_1033_32 and k141_1033_33 and k141_1033_34) | -
Glycine betaine transport via proton antiport (periplasm) | Glycine betaine [cytosol] + H+ [periplasm] → Glycine betaine [periplasm] + H+ [cytosol] | several | - | k141_1054_137 | -
Glycine betaine transport via proton symport (periplasm) | Glycine betaine [periplasm] + H+ [periplasm] → Glycine betaine [cytosol] + H+ [cytosol] | several | - | k141_1054_5 or k141_135_4 | -
Betaine transport  sodium symport | Glycine betaine [periplasm] + Sodium [periplasm] → Glycine betaine [cytosol] + Sodium [cytosol] | several | - | k141_1527_2 | -
Glycine transport in via proton symport (periplasm) | Glycine [periplasm] + H+ [periplasm] → Glycine [cytosol] + H+ [cytosol] | several | - | k141_1054_5 or k141_654_31 or k141_781_59 | -
Glycine transport via facillitated diffusion | Glycine [cytosol] ⇌ Glycine [periplasm] | several | - | k141_6_76 | -
Glycine transport in via sodium symport (periplasm) | Glycine [periplasm] + Sodium [periplasm] → Glycine [cytosol] + Sodium [cytosol] | several | - | k141_1209_73 | -
Guanosine transport in via proton symport (periplasm) | Guanosine [periplasm] + H+ [periplasm] → Guanosine [cytosol] + H+ [cytosol] | several | - | k141_1188_4 | -
Guanosine transport out via proton antiport (periplasm) | Guanosine [cytosol] + H+ [periplasm] → Guanosine [periplasm] + H+ [cytosol] | several | - | k141_1032_68 | -
Glutathione export via ABC system (cytoplasm to periplasm) | ATP [cytosol] + Reduced glutathione [cytosol] + H2O [cytosol] → ADP [cytosol] + Reduced glutathione [periplasm] + H+ [cytosol] + Phosphate [cytosol] | several | - | k141_550_48 or (k141_308_11 and k141_308_12) | -
Reduced glutathione via ABC system (periplasm) | ATP [cytosol] + Reduced glutathione [periplasm] + H2O [cytosol] → ADP [cytosol] + Reduced glutathione [cytosol] + H+ [cytosol] + Phosphate [cytosol] | several | - | k141_1108_29 and k141_1108_30 and k141_1108_31 and k141_1108_32 | -
L-isoleucine transport via ABC system (periplasm) | ATP [cytosol] + H2O [cytosol] + L-Isoleucine [periplasm] → ADP [cytosol] + H+ [cytosol] + L-Isoleucine [cytosol] + Phosphate [cytosol] | several | - | (k141_1511_54 and k141_1511_55 and k141_1511_56 and k141_1511_57) or (k141_2066_24 and k141_2066_28 and k141_2066_29 and k141_2066_30) or (k141_2066_24 and k141_2066_27 and k141_2066_28 and k141_2066_29 and k141_2066_30) or (k141_2066_26 and k141_2066_27 and k141_2066_28 and k141_2066_29 and k141_2066_30) | -
L-isoleucine transport out via proton antiport (periplasm) | H+ [periplasm] + L-Isoleucine [cytosol] → H+ [cytosol] + L-Isoleucine [periplasm] | several | - | k141_781_132 | -
L-isoleucine reversible transport via proton symport (periplasm) | H+ [periplasm] + L-Isoleucine [periplasm] → H+ [cytosol] + L-Isoleucine [cytosol] | several | - | k141_550_96 | -
Inosine transport in via proton symport (periplasm) | H+ [periplasm] + Inosine [periplasm] → H+ [cytosol] + Inosine [cytosol] | several | - | k141_1188_4 or k141_1488_1 or k141_541_6 | -
Inosine transport out via proton antiport (perisplasm) | H+ [periplasm] + Inosine [cytosol] → H+ [cytosol] + Inosine [periplasm] | several | - | k141_1032_68 | -
Lactose transport via proton aniport (periplasm) | H+ [periplasm] + Lactose [cytosol] → H+ [cytosol] + Lactose [periplasm] | several | - | k141_1033_72 or k141_1209_137 or k141_602_49 | -
Lactose transport via proton symport (periplasm) | H+ [periplasm] + Lactose [periplasm] → H+ [cytosol] + Lactose [cytosol] | several | - | k141_550_146 | -
L-leucine transport via ABC system (periplasm) | ATP [cytosol] + H2O [cytosol] + L-Leucine [periplasm] → ADP [cytosol] + H+ [cytosol] + L-Leucine [cytosol] + Phosphate [cytosol] | several | - | (k141_2066_28 and k141_2066_29 and k141_2066_30) or (k141_1511_54 and k141_1511_55 and k141_1511_56 and k141_1511_57) or (k141_2066_24 and k141_2066_28 and k141_2066_29 and k141_2066_30) or (k141_2066_27 and k141_2066_28 and k141_2066_29 and k141_2066_30) or (k141_2066_24 and k141_2066_27 and k141_2066_28 and k141_2066_29 and k141_2066_30) or (k141_2066_26 and k141_2066_27 and k141_2066_28 and k141_2066_29 and k141_2066_30) | -
L-leucine transport out via proton antiport (periplasm) | H+ [periplasm] + L-Leucine [cytosol] → H+ [cytosol] + L-Leucine [periplasm] | several | - | k141_1054_2 or k141_781_132 | -
L-leucine reversible transport via proton symport (periplasm) | H+ [periplasm] + L-Leucine [periplasm] → H+ [cytosol] + L-Leucine [cytosol] | several | - | k141_550_96 | -
Melibiose transport in via symport (periplasm) | H+ [periplasm] + Melibiose [periplasm] → H+ [cytosol] + Melibiose [cytosol] | several | - | k141_1038_51 or k141_135_14 or k141_550_146 or k141_571_8 | -
Melibiose transport in via antiport (periplasm) | H+ [periplasm] + Melibiose [cytosol] → H+ [cytosol] + Melibiose [periplasm] | several | - | k141_602_49 | -
L-methionine transport via ABC system (periplasm) | ATP [cytosol] + H2O [cytosol] + L-Methionine [periplasm] → ADP [cytosol] + H+ [cytosol] + L-Methionine [cytosol] + Phosphate [cytosol] | several | - | (k141_1209_262 and k141_1209_263) or (k141_1209_261 and k141_1209_262 and k141_1209_263) or (k141_1511_54 and k141_1511_55 and k141_1511_56 and k141_1511_57) | -
L-methionine tranport out via proton antiport (periplasm) | H+ [periplasm] + L-Methionine [cytosol] → H+ [cytosol] + L-Methionine [periplasm] | several | - | k141_1054_2 or k141_781_132 | -
Manganese transport in via permease (no H+) | Manganese [cytosol] → Manganese [periplasm] | several | - | k141_1054_25 | -
Manganese (Mn+2) transport in via proton symport (periplasm) | H+ [periplasm] + Manganese [periplasm] → H+ [cytosol] + Manganese [cytosol] | several | - | k141_1488_2 or (k141_1513_3 and k141_1513_4 and k141_1513_5) | -
Protoheme transport via ABC system  periplasm to cytosol | ATP [cytosol] + H2O [cytosol] + Protoheme [periplasm] → ADP [cytosol] + H+ [cytosol] + Protoheme [cytosol] + Phosphate [cytosol] | several | - | k141_1625_86 and k141_1625_88 and k141_854_2 | -
Protoheme transport via ABC system (periplasm) | ATP [cytosol] + H2O [cytosol] + Protoheme [cytosol] → ADP [cytosol] + H+ [cytosol] + Protoheme [periplasm] + Phosphate [cytosol] | several | 3.6.3.41 | (k141_1033_100 and k141_1033_101 and k141_1033_99) or (k141_1033_100 and k141_1033_101 and k141_1033_97 and k141_1033_98 and k141_1033_99) | -
L-phenylalanine reversible transport via proton symport (periplasm) | H+ [periplasm] + L-Phenylalanine [periplasm] → H+ [cytosol] + L-Phenylalanine [cytosol] | several | - | k141_1039_23 or k141_1209_175 or k141_161_48 or k141_2066_11 | -
L-phenylalanine transport out (periplasm) | L-Phenylalanine [cytosol] → L-Phenylalanine [periplasm] | several | - | k141_1039_23 | -
L-serine reversible transport via proton symport (periplasm) | H+ [periplasm] + L-Serine [periplasm] → H+ [cytosol] + L-Serine [cytosol] | several | - | k141_1004_47 or k141_1897_56 | -
L-serine export via facilitated transport | L-Serine [cytosol] → L-Serine [periplasm] | several | - | k141_602_44 | -
L-serine via sodium symport (periplasm) | Sodium [periplasm] + L-Serine [periplasm] → Sodium [cytosol] + L-Serine [cytosol] | several | - | k141_1004_22 | -
Spermidine transport via ABC system (periplasm) | ATP [cytosol] + H2O [cytosol] + Spermidine [periplasm] → ADP [cytosol] + H+ [cytosol] + Phosphate [cytosol] + Spermidine [cytosol] | several | 3.6.3.31 | (k141_1834_6 and k141_1834_7) or (k141_539_15 and k141_540_40) or (k141_1834_4 and k141_1834_6 and k141_1834_7) or (k141_1834_4 and k141_1834_5 and k141_1834_6 and k141_1834_7) or (k141_539_15 and k141_539_16 and k141_539_17 and k141_539_18) | -
Spermidine transport out via proton antiport (periplasm) | H+ [periplasm] + Spermidine [cytosol] → H+ [cytosol] + Spermidine [periplasm] | several | - | k141_602_13 and k141_602_14 | -
L-threonine transport via ABC system (periplasm) | ATP [cytosol] + H2O [cytosol] + L-Threonine [periplasm] → ADP [cytosol] + H+ [cytosol] + Phosphate [cytosol] + L-Threonine [cytosol] | several | - | (k141_2066_24 and k141_2066_27 and k141_2066_28 and k141_2066_29 and k141_2066_30) or (k141_2066_26 and k141_2066_27 and k141_2066_28 and k141_2066_29 and k141_2066_30) | -
L-threonine efflux transport via proton antiport (periplasm) | H+ [periplasm] + L-Threonine [cytosol] → H+ [cytosol] + L-Threonine [periplasm] | several | - | k141_1108_48 or k141_654_54 | -
L-threonine reversible transport via proton symport (periplasm) | H+ [periplasm] + L-Threonine [periplasm] → H+ [cytosol] + L-Threonine [cytosol] | several | - | k141_1004_47 | -
L-threonine  via sodium symport (periplasm) | Sodium [periplasm] + L-Threonine [periplasm] → Sodium [cytosol] + L-Threonine [cytosol] | several | - | k141_1004_22 | -
L-tryptophan reversible transport via proton symport (periplasm) | H+ [periplasm] + L-Tryptophan [periplasm] → H+ [cytosol] + L-Tryptophan [cytosol] | several | - | k141_1004_91 or k141_1039_23 or k141_1209_175 or k141_2066_11 or k141_220_8 | -
L-tryptophan transport out (periplasm) | L-Tryptophan [cytosol] → L-Tryptophan [periplasm] | several | - | k141_1039_23 | -
L-tyrosine reversible transport via proton symport (periplasm) | H+ [periplasm] + L-Tyrosine [periplasm] → H+ [cytosol] + L-Tyrosine [cytosol] | several | - | k141_1039_23 or k141_1054_110 or k141_1209_175 or k141_161_48 or k141_2066_11 | -
L-tyrosine transport out (periplasm) | L-Tyrosine [cytosol] → L-Tyrosine [periplasm] | several | - | k141_1039_23 | -
L-valine transport via ABC system (periplasm) | ATP [cytosol] + H2O [cytosol] + L-Valine [periplasm] → ADP [cytosol] + H+ [cytosol] + Phosphate [cytosol] + L-Valine [cytosol] | several | - | (k141_1511_54 and k141_1511_55 and k141_1511_56 and k141_1511_57) or (k141_2066_24 and k141_2066_28 and k141_2066_29 and k141_2066_30) or (k141_2066_24 and k141_2066_27 and k141_2066_28 and k141_2066_29 and k141_2066_30) or (k141_2066_26 and k141_2066_27 and k141_2066_28 and k141_2066_29 and k141_2066_30) | -
L-valine transport out via proton antiport (periplasm) | H+ [periplasm] + L-Valine [cytosol] → H+ [cytosol] + L-Valine [periplasm] | several | - | k141_781_132 or (k141_1267_73 and k141_1267_74) | -
L-valine reversible transport via proton symport (periplasm) | H+ [periplasm] + L-Valine [periplasm] → H+ [cytosol] + L-Valine [cytosol] | several | - | k141_550_96 or (k141_1267_73 and k141_1267_74) | -